TCA cycle III (animals) in an organism or community that the file does not name
Subsystem of Mergem of draft translated to metanetx (mergem v1.1.0) (natJimenez/eukaryo_methods), a genome-scale metabolic model of an organism or community that the file does not name. It holds 9 reactions and 23 genes.
The model file names no subsystems; reactions are grouped by the subsystem or pathway that their identifiers have in BiGG, VMH, KEGG or MetaCyc, so a group may be only a fragment of its pathway.

reaction | equation | compartment | EC | gene rule | PMID
fumarase C | (S)-malate <-> fumarate + H2O | cytosol | - | gp_EGW__ZERO____FIVE____SEVEN____SIX____TWO______FOUR____SIX______ONE__ | -
isocitrate dehydrogenase | D-threo-isocitrate + NAD+ -> 2-oxoglutarate + CO2 + NADH | cytosol | - | gp_EGV__NINE____TWO____ZERO____NINE____SIX______FOUR____SIX______ONE__ or gp_EGW__ZERO____THREE____SEVEN____FOUR____SEVEN______FOUR____SIX______ONE__ or gp_EGW__ONE____FOUR____THREE____FOUR____SEVEN______FOUR____SIX______ONE__ or gp_EGV__NINE____TWO____FOUR____FOUR____TWO______FOUR____SIX______ONE__ | -
2-oxoglutarate decarboxylase | 2-oxoglutarate + a [2-oxoglutarate dehydrogenase E2 protein] N6-lipoyl-L-lysine + H+ -> a [2-oxoglutarate dehydrogenase E2 protein] N6-S-succinyldihydrolipoyl-L-lysine + CO2 | cytosol | - | gp_EGV__NINE____FIVE____FOUR____TWO____FIVE______FOUR____SIX______ONE__ or gp_EGW__ZERO____EIGHT____SIX____THREE____FOUR______FOUR____SIX______ONE__ | -
dihydrolipoyltranssuccinylase | succinyl-CoA + a [2-oxoglutarate dehydrogenase E2 protein] N6-dihydrolipoyl-L-lysine <-> CoA + a [2-oxoglutarate dehydrogenase E2 protein] N6-S-succinyldihydrolipoyl-L-lysine | cytosol | - | gp_EGW__ZERO____TWO____SEVEN____EIGHT____SEVEN______FOUR____SIX______ONE__ or gp_EGW__ZERO____THREE____TWO____EIGHT____TWO______FOUR____SIX______ONE__ or gp_EGW__ZERO____THREE____TWO____EIGHT____ONE______FOUR____SIX______ONE__ or gp_EGW__ZERO____THREE____TWO____EIGHT____ZERO______FOUR____SIX______ONE__ | -
malate dehydrogenase | (S)-malate + NAD+ <-> oxaloacetate + NADH + H+ | cytosol | - | gp_EGW__ZERO____ONE____EIGHT____THREE____FIVE______FOUR____SIX______ONE__ or gp_EGW__ZERO____ZERO____THREE____FIVE____EIGHT______FOUR____SIX______ONE__ | -
citrate synthase | H2O + oxaloacetate + acetyl-CoA -> citrate + CoA + H+ | cytosol | - | gp_EGW__ONE____TWO____FIVE____ZERO____THREE______FOUR____SIX______ONE__ or gp_EGV__NINE____SIX____SIX____NINE____THREE______FOUR____SIX______ONE__ | -
succinyl-CoA synthetase | succinate + CoA + ATP <-> succinyl-CoA + ADP + phosphate | cytosol | - | gp_EGV__NINE____ONE____FIVE____SEVEN____ZERO______FOUR____SIX______ONE__ or gp_EGV__NINE____THREE____TWO____ZERO____EIGHT______FOUR____SIX______ONE__ or gp_EGV__NINE____SEVEN____SEVEN____THREE____NINE______FOUR____SIX______ONE__ or gp_EGV__NINE____SEVEN____ONE____THREE____FIVE______FOUR____SIX______ONE__ | -
succinate—CoA ligase (GDP-forming) | succinate + GTP + CoA <-> succinyl-CoA + GDP + phosphate | cytosol | - | gp_EGV__NINE____ONE____FIVE____SEVEN____ZERO______FOUR____SIX______ONE__ or gp_EGV__NINE____THREE____TWO____ZERO____EIGHT______FOUR____SIX______ONE__ or gp_EGV__NINE____SEVEN____SEVEN____THREE____NINE______FOUR____SIX______ONE__ or gp_EGV__NINE____SEVEN____ONE____THREE____FIVE______FOUR____SIX______ONE__ | -
succinate dehydrogenase (ubiquinone) | a ubiquinone + succinate -> an ubiquinol + fumarate | cytosol | - | gp_EGW__ZERO____EIGHT____FIVE____SIX____NINE______FOUR____SIX______ONE__ or gp_EGW__ONE____FOUR____ONE____SEVEN____TWO______FOUR____SIX______ONE__ or gp_EGV__NINE____TWO____EIGHT____NINE____FIVE______FOUR____SIX______ONE__ or gp_EGW__ZERO____NINE____ZERO____FOUR____ONE______FOUR____SIX______ONE__ | -

Genes: gp_EGV__NINE____FIVE____FOUR____TWO____FIVE______FOUR____SIX______ONE__, gp_EGW__ZERO____EIGHT____SIX____THREE____FOUR______FOUR____SIX______ONE__, gp_EGW__ONE____TWO____FIVE____ZERO____THREE______FOUR____SIX______ONE__, gp_EGV__NINE____SIX____SIX____NINE____THREE______FOUR____SIX______ONE__, gp_EGW__ZERO____FIVE____SEVEN____SIX____TWO______FOUR____SIX______ONE__, gp_EGV__NINE____TWO____ZERO____NINE____SIX______FOUR____SIX______ONE__, gp_EGW__ZERO____THREE____SEVEN____FOUR____SEVEN______FOUR____SIX______ONE__, gp_EGW__ONE____FOUR____THREE____FOUR____SEVEN______FOUR____SIX______ONE__, gp_EGV__NINE____TWO____FOUR____FOUR____TWO______FOUR____SIX______ONE__, gp_EGW__ZERO____ONE____EIGHT____THREE____FIVE______FOUR____SIX______ONE__, gp_EGW__ZERO____ZERO____THREE____FIVE____EIGHT______FOUR____SIX______ONE__, gp_EGW__ZERO____TWO____SEVEN____EIGHT____SEVEN______FOUR____SIX______ONE__, gp_EGW__ZERO____THREE____TWO____EIGHT____TWO______FOUR____SIX______ONE__, gp_EGW__ZERO____THREE____TWO____EIGHT____ONE______FOUR____SIX______ONE__, gp_EGW__ZERO____THREE____TWO____EIGHT____ZERO______FOUR____SIX______ONE__, gp_EGV__NINE____ONE____FIVE____SEVEN____ZERO______FOUR____SIX______ONE__, gp_EGV__NINE____THREE____TWO____ZERO____EIGHT______FOUR____SIX______ONE__, gp_EGV__NINE____SEVEN____SEVEN____THREE____NINE______FOUR____SIX______ONE__, gp_EGV__NINE____SEVEN____ONE____THREE____FIVE______FOUR____SIX______ONE__, gp_EGW__ZERO____EIGHT____FIVE____SIX____NINE______FOUR____SIX______ONE__, gp_EGW__ONE____FOUR____ONE____SEVEN____TWO______FOUR____SIX______ONE__, gp_EGV__NINE____TWO____EIGHT____NINE____FIVE______FOUR____SIX______ONE__, gp_EGW__ZERO____NINE____ZERO____FOUR____ONE______FOUR____SIX______ONE__